ADP-L-glycero-beta-D-manno-heptose biosynthesis in an organism or community that the file does not name
Subsystem of output_orthofinder_from_IAI1 (PaulineGHG/aucomana), a genome-scale metabolic model of an organism or community that the file does not name. It holds 5 reactions and 4 genes.

1. D-sedoheptulose 7-phosphate isomerase
   D-sedoheptulose 7-phosphate → D-glycero-D-manno-heptose 7-phosphate  (cytosol)
   Genes: CP000802_1_0251

2. fused heptose 7-phosphate kinase; heptose 1-phosphate adenyltransferase
   D-glycero-D-manno-heptose 7-phosphate + ATP → H+ + D-glycero-β-D-manno-heptose 1,7-bisphosphate + ADP  (cytosol)
   Genes: CP000802_1_3227

3. D,D-heptose 1,7-bisphosphate phosphatase
   D-glycero-β-D-manno-heptose 1,7-bisphosphate + H2O → D-glycero-β-D-manno-heptose 1-phosphate + phosphate  (cytosol)
   Genes: CP000802_1_0205

4. fused heptose 7-phosphate kinase; heptose 1-phosphate adenyltransferase
   H+ + D-glycero-β-D-manno-heptose 1-phosphate + ATP → ADP-D-glycero-β-D-manno-heptose + diphosphate  (cytosol)
   Genes: CP000802_1_3227

5. ADP-L-glycero-D-mannoheptose-6-epimerase, NAD(P)-binding
   ADP-D-glycero-β-D-manno-heptose → ADP-L-glycero-β-D-manno-heptose  (cytosol)
   Genes: CP000802_1_3832

Genes: CP000802_1_3832, CP000802_1_0251, CP000802_1_3227, CP000802_1_0205